A KEGG organism pathway
Organism: Haloferax volcanii DS2 (Prokaryotes > Archaea > Methanobacteriota > Haloferax)
Projected from a reference pathway through KEGG orthologs, so not all of it need apply to this organism.

Genes:
tif2a (HVO_0699): translation initiation factor 2 subunit 1 [K03237]
secE (HVO_0718): protein transport protein SEC61 subunit gamma and related proteins [K07342]
cdc48a (HVO_2380): transitional endoplasmic reticulum ATPase [K13525]
cdc48b (HVO_2700): transitional endoplasmic reticulum ATPase [K13525]
hsp20A (HVO_0450): HSP20 family protein [K13993]
hsp20B (HVO_0451): HSP20 family protein [K13993]
hsp20C (HVO_0482): HSP20 family protein [K13993]
hsp20E (HVO_2303): HSP20 family protein [K13993]

This pathway is Protein processing in endoplasmic reticulum - Haloferax volcanii DS2.
KEGG pathway hvo04141
Class: Genetic Information Processing > Folding, sorting and degradation
